allOutput (diCenzo-GC/S_meliloti_pSymA_swapping): Porphyrin and chlorophyll metabolism
Organism: an organism or community that the file does not name
44 reactions and 32 genes.
The model file names no subsystems; reactions are grouped by the subsystem or pathway that their identifiers have in BiGG, VMH, KEGG or MetaCyc, so a group may be only a fragment of its pathway.

- 2 S-Adenosyl-L-methionine + Precorrin 6B ⇌ 2 H+ + CO2 + 2 S-Adenosyl-homocysteine + Precorrin 8 in the cytosol. S-Adenosyl-L-methionine:1-precorrin-6Y C5,15-methyltransferase (EC 2.1.1.132), encoded by Annotated_BL225C.CDS.2965 or Annotated_BL225C.CDS.2965.
- S-Adenosyl-L-methionine + Precorrin 3B ⇌ 2 H+ + S-Adenosyl-homocysteine + Precorrin 4 in the cytosol. S-Adenosyl-L-methionine:precorrin-3B C17-methyltransferase (EC 2.1.1.131), encoded by Annotated_BL225C.CDS.8892 or Annotated_BL225C.CDS.9883.
- S-Adenosyl-L-methionine + Cobalt-precorrin 3 ⇌ H+ + S-Adenosyl-homocysteine + Cobalt-precorrin 4 in the cytosol. precorrin-3B C17-methyltransferase (EC 2.1.1.131), encoded by Annotated_BL225C.CDS.8892 or Annotated_BL225C.CDS.9883.
- S-Adenosyl-L-methionine + Cobalt-precorrin 6B ⇌ H+ + S-Adenosyl-homocysteine + Cobalt-precorrin 7 in the cytosol. rxn07588 (EC 2.1.1.-, 2.1.1.132), encoded by Annotated_BL225C.CDS.2965.
- S-Adenosyl-L-methionine + Cobalt-precorrin 7 ⇌ CO2 + S-Adenosyl-homocysteine + Cobalt-precorrin 8 in the cytosol. rxn07589 (EC 2.1.1.196), encoded by Annotated_BL225C.CDS.2965.
- 2 S-Adenosyl-L-methionine + UroporphyrinogenIII ⇌ 2 H+ + 2 S-Adenosyl-homocysteine + Precorrin 2 in the cytosol. S-Adenosyl-L-methionine:uroporphyrin-III C-methyltransferase (EC 2.1.1.107), encoded by Annotated_BL225C.CDS.8241 or Annotated_BL225C.CDS.5575 or Annotated_BL225C.CDS.8891.
- H+ + S-Adenosyl-L-methionine + Precorrin 2 ⇌ S-Adenosyl-homocysteine + Precorrin 3A in the cytosol. S-Adenosyl-L-methionine:precorrin-4 C20-methyltransferase (EC 2.1.1.130), encoded by Annotated_BL225C.CDS.9884.
- S-Adenosyl-L-methionine + Precorrin 4 ⇌ H+ + S-Adenosyl-homocysteine + Precorrin 5 in the cytosol. S-adenosyl-L-methionine:precorrin-4 C11 methyltransferase (EC 2.1.1.133), encoded by Annotated_BL225C.CDS.9880.
- H2O + S-Adenosyl-L-methionine + Precorrin 5 ⇌ 2 H+ + Acetate + S-Adenosyl-homocysteine + Precorrin 6A in the cytosol. Precorrin 5 <=> Precorrin 6X (EC 2.1.1.152), encoded by Annotated_BL225C.CDS.9887.
- S-Adenosyl-L-methionine + Cobalt-precorrin 4 ⇌ S-Adenosyl-homocysteine + Cobalt-precorrin 5 in the cytosol. cobalt-precorrin-4 methyltransferase (EC 2.1.1.133), encoded by Annotated_BL225C.CDS.9880.
- H2O + Cobalt-precorrin 5 ⇌ H+ + Acetaldehyde + Cobalt-precorrin 5B in the cytosol. rxn07586 (EC 3.7.1.12), encoded by Annotated_BL225C.CDS.8892.
- NADP + Precorrin 6B ⇌ NADPH + H+ + Precorrin 6A in the cytosol. precorrin-6Y:NADP+ oxidoreductase (EC 1.3.1.54), encoded by Annotated_BL225C.CDS.9882.
- NAD + Precorrin 2 ⇌ NADH + H+ + Sirohydrochlorin in the cytosol. S-Adenosyl-L-methionine:uroporphyrin-III C-methyltransferase (EC 1.3.1.76), encoded by (Annotated_BL225C.CDS.8241 or Annotated_BL225C.CDS.5575 or Annotated_BL225C.CDS.8891) or (Annotated_BL225C.CDS.8241 or Annotated_BL225C.CDS.5575).
- 2 H+ + Siroheme ⇌ Fe2+ + Sirohydrochlorin in the cytosol. S-Adenosyl-L-methionine:uroporphyrin-III C-methyltransferase (EC 4.99.1.4), encoded by Annotated_BL225C.CDS.8241 or Annotated_BL225C.CDS.5575.
- Fe2+ + Protoporphyrin ⇌ 2 H+ + Heme in the cytosol. Protoporphyrin ferro-lyase (EC 4.99.1.1), encoded by Annotated_BL225C.CDS.9767.
- H2O + Farnesyldiphosphate + Heme ⇌ PPi + hemeO in the cytosol. Heme O synthase (EC 2.5.1.-), encoded by Annotated_BL225C.CDS.566.
- Cobalt-precorrin 8 ⇌ Cobyrinate in the cytosol. precorrin-8X methylmutase (EC 5.4.1.2, 5.4.99.60), encoded by Annotated_BL225C.CDS.9885.
- 2 H2O + 2 ATP + 2 L-Glutamine + Cobyrinate ⇌ 2 H+ + 2 Phosphate + 2 ADP + 2 L-Glutamate + Cob(II)yrinate diamide in the cytosol. rxn06979 (EC 6.3.5.11), encoded by Annotated_BL225C.CDS.8890.
- 4 H2O + 4 ATP + 4 L-Glutamine + Adenosyl cobyrinate diamide ⇌ 4 H+ + 4 Phosphate + 4 ADP + 4 L-Glutamate + Adenosylcobyric acid in the cytosol. adenosylcobyric acid synthase (glutamine-hydrolysing) (EC 6.3.5.10), encoded by Annotated_BL225C.CDS.8909.
- ATP + Adenosylcobyric acid + (R)-1-Aminopropan-2-yl phosphate ⇌ 2 H+ + Phosphate + ADP + Adenosyl cobinamide phosphate in the cytosol. adenosylcobyric acid:(R)-1-aminopropan-2-yl phosphate ligase (EC 6.3.1.10), encoded by Annotated_BL225C.CDS.8888.
- ATP + Adenosyl cobinamide ⇌ H+ + ADP + Adenosyl cobinamide phosphate in the cytosol. Adenosyl cobinamide kinase (EC 2.7.1.156), encoded by Annotated_BL225C.CDS.8905.
- H+ + Adenosyl cobinamide phosphate + GTP ⇌ PPi + Adenosylcobinamide-GDP in the cytosol. Adenosyl cobinamide phosphate guanyltransferase (EC 2.7.7.62), encoded by Annotated_BL225C.CDS.8905.
- alpha-Ribazole + Adenosylcobinamide-GDP ⇌ Calomide + GMP in the cytosol. Adenosylcobalamin 5'-phosphate synthase (EC 2.7.8.26), encoded by Annotated_BL225C.CDS.8769.
- ATP + Cbl ⇌ Calomide + Triphosphate in the cytosol. cob(I)alamin adenosyltransferase (EC 2.5.1.17), encoded by Annotated_BL225C.CDS.8902 or Annotated_BL225C.CDS.9604.
- ATP + Cob(I)yrinate diamide ⇌ Triphosphate + Adenosyl cobyrinate diamide in the cytosol. ATP:cob(I)yrinic acid-a,c-diamide Cobeta-adenosyltransferase (EC 2.5.1.17), encoded by Annotated_BL225C.CDS.8902 or Annotated_BL225C.CDS.9604.
- ATP + Cobinamide ⇌ Triphosphate + Adenosyl cobinamide in the cytosol. ATP:cobinamide Cobeta-adenosyltransferase (EC 2.5.1.17), encoded by Annotated_BL225C.CDS.8902 or Annotated_BL225C.CDS.9604.
- ATP + Adenosylcobyric acid + 1-Aminopropan-2-ol ⇌ H+ + Phosphate + ADP + Adenosyl cobinamide in the cytosol. adenosylcobyric acid:(R)-1-aminopropan-2-ol ligase (ADP-forming) (EC 6.3.1.10), encoded by Annotated_BL225C.CDS.8888.
- Adenosyl cobinamide + GTP ⇌ H+ + GDP + Adenosyl cobinamide phosphate in the cytosol. rxn04413 (EC 2.7.1.156), encoded by Annotated_BL225C.CDS.8905.
- Co2+ + H2O + ATP + Hydrogenobyrinate diamide ⇌ 2 H+ + Phosphate + ADP + Cob(II)yrinate diamide in the cytosol. cobaltochelatase (EC 6.6.1.2), encoded by Annotated_BL225C.CDS.9635 or Annotated_BL225C.CDS.9636.
- 2 Cob(II)yrinate diamide + FMNH2 ⇌ 2 H+ + FMN + 2 Cob(I)yrinate diamide in the cytosol. cob(II)yrinic acid-a,c-diamide:FMN oxidoreductase (EC 1.16.8.1), encoded by Annotated_BL225C.CDS.8727.
- H+ + Precorrin 8 ⇌ Hydrogenobyrinate in the cytosol. Precorrin 8X 11,12-methylmutase (EC 5.4.1.2, 5.4.99.61), encoded by Annotated_BL225C.CDS.9885.
- NADPH + H+ + Cobalt-precorrin 6 ⇌ NADP + Cobalt-precorrin 6B in the cytosol. precorrin-6A reductase (EC 1.3.1.54), encoded by Annotated_BL225C.CDS.9882.
- tRNA-Glu + H+ + ATP + L-Glutamine → PPi + AMP + L-Glutamyl-tRNA-Glu in the cytosol. L-Glutamyl-tRNA(Glu) synthetase (EC 6.1.1.17, 6.1.1.24), encoded by Annotated_BL225C.CDS.9865.
- 2 5-Aminolevulinate → 2 H2O + H+ + Porphobilinogen in the cytosol. 5-Aminolevulinate hydro-lyase(adding 5-aminolevulinate and (EC 4.2.1.24), encoded by Annotated_BL225C.CDS.894.
- H2O + 4 Porphobilinogen → 4 NH3 + Hydroxymethylbilane in the cytosol. Porphobilinogen ammonia-lyase (polymerizing) (EC 2.5.1.61, 4.3.1.8), encoded by Annotated_BL225C.CDS.10040.
- Hydroxymethylbilane ⇌ H2O + UroporphyrinogenIII in the cytosol. Hydroxymethylbilane hydro-lyase(cyclizing) (EC 4.2.1.75), encoded by Annotated_BL225C.CDS.10041.
- 4 H+ + UroporphyrinogenIII ⇌ 4 CO2 + CoproporphyrinogenIII in the cytosol. Uroporphyrinogen-III carboxy-lyase (EC 4.1.1.37), encoded by Annotated_BL225C.CDS.10242.
- 2 H+ + O2 + CoproporphyrinogenIII ⇌ 2 H2O + 2 CO2 + ProtoporphyrinogenIX in the cytosol. Coproporphyrinogen:oxygen oxidoreductase(decarboxylating) (EC 1.3.3.3), encoded by Annotated_BL225C.CDS.1691.
- 3 O2 + 2 ProtoporphyrinogenIX → 6 H2O + 2 Protoporphyrin in the cytosol. Protoporphyrinogen-IX:oxygen oxidoreductase (EC 1.3.3.4), encoded by unknown gene.
- 2 S-Adenosyl-L-methionine + CoproporphyrinogenIII ⇌ 2 CO2 + ProtoporphyrinogenIX + 2 L-Methionine + 2 5'-Deoxyadenosine in the cytosol. coproporphyrinogen-III:S-adenosyl-L-methionine (EC 1.3.98.3, 1.3.99.22), encoded by Annotated_BL225C.CDS.11700.
- Dimethylbenzimidazole + Nicotinate ribonucleotide ⇌ H+ + alpha-Ribazole 5'-phosphate + Niacin in the cytosol. Nicotinate-nucleotide:dimethylbenzimidazole (EC 2.4.2.21), encoded by Annotated_BL225C.CDS.8768.
- H2O + alpha-Ribazole 5'-phosphate → H+ + Phosphate + alpha-Ribazole in the cytosol. alpha-ribazole 5-phosphate phosphatase (EC 3.1.3.73), encoded by unknown gene.
- 4 H+ + UroporphyrinogenI ⇌ 4 CO2 + CoproporphyrinogenI in the cytosol. Uroporphyrinogen I carboxy-lyase (EC 4.1.1.37), encoded by Annotated_BL225C.CDS.10242.
- H+ + L-Threonine phosphate → CO2 + (R)-1-Aminopropan-2-yl phosphate in the cytosol. L-threonine-O-3-phosphate carboxy-lyase (EC 4.1.1.81), encoded by Annotated_BL225C.CDS.8889.